Cardiolipin Biosynthesis CL(a-13:0/a-17:0/18:2(9Z,11Z)/20:0) (SMP0418615)

Organism: Mus musculus
Category: Metabolite Pathway / Metabolic

Description
Cardiolipin (CL) is an important component of the inner mitochondrial membrane where it constitutes about 20% of the total lipid composition. It is essential for the optimal function of numerous enzymes that are involved in mitochondrial energy metabolism (Wikipedia). Cardiolipin biosynthesis occurs mainly in the mitochondria, but there also exists an alternative synthesis route for CDP-diacylglycerol that takes place in the endoplasmic reticulum. This second route may supplement this pathway. All membrane-localized enzymes are coloured dark green in the image. First, dihydroxyacetone phosphate (or glycerone phosphate) from glycolysis is used by the cytosolic enzyme glycerol-3-phosphate dehydrogenase [NAD(+)] to synthesize sn-glycerol 3-phosphate. Second, the mitochondrial outer membrane enzyme glycerol-3-phosphate acyltransferase esterifies an acyl-group to the sn-1 position of sn-glycerol 3-phosphate to form 1-acyl-sn-glycerol 3-phosphate (lysophosphatidic acid or LPA). Third, the enzyme 1-acyl-sn-glycerol-3-phosphate acyltransferase converts LPA into phosphatidic acid (PA or 1,2-diacyl-sn-glycerol 3-phosphate) by esterifying an acyl-group to the sn-2 position of the glycerol backbone. PA is then transferred to the inner mitochondrial membrane to continue cardiolipin synthesis. Fourth, magnesium-dependent phosphatidate cytidylyltransferase catalyzes the conversion of PA into CDP-diacylglycerol. Fifth, CDP-diacylglycerol--glycerol-3-phosphate 3-phosphatidyltransferase synthesizes phosphatidylglycerophosphate (PGP). Sixth, phosphatidylglycerophosphatase and protein-tyrosine phosphatase dephosphorylates PGP to form phosphatidylglycerol (PG). Last, cardiolipin synthase catalyzes the synthesis of cardiolipin by transferring a phosphatidyl group from a second CDP-diacylglycerol to PG. It requires a divalent metal cation cofactor.

Reactions among these elements
1. Dihydroxyacetone phosphate + NADH => Glycerol 3-phosphate + NAD; catalysed by Glycerol-3-phosphate dehydrogenase [NAD(+)], cytoplasmic (Gpd1)
2. Anteisotridecanoyl-CoA + Glycerol 3-phosphate => Coenzyme A + LysoPA(a-13:0/0:0); catalysed by Glycerol-3-phosphate acyltransferase
3. LysoPA(a-13:0/0:0) + Anteisoheptadecanoyl-CoA => PA(a-13:0/a-17:0) + Coenzyme A; catalysed by 1-Acyl-sn-glycerol-3-phosphate acyltransferase epsilon
4. Cytidine triphosphate + PA(a-13:0/a-17:0) => Pyrophosphate + CDP-DG(a-13:0/a-17:0); catalysed by Phosphatidate cytidylyltransferase 2
5. CDP-DG(a-13:0/a-17:0) + Glycerol 3-phosphate => PGP(a-13:0/a-17:0) + Cytidine monophosphate; catalysed by CDP-diacylglycerol--glycerol-3-phosphate 3-phosphatidyltransferase, mitochondrial

Proteins
Glycerol-3-phosphate dehydrogenase [NAD(+)], cytoplasmic (Gpd1, P13707); Glycerol-3-phosphate dehydrogenase [NAD(+)], cytoplasmic (Gpd1, Q5DTS5); 1-Acyl-sn-glycerol-3-phosphate acyltransferase epsilon (Agpat5, Q9D1E8); 1-acyl-sn-glycerol-3-phosphate acyltransferase epsilon (Agpat5, Q8CGN6); Phosphatidate cytidylyltransferase 2 (Cds2, Q99L43); Phosphatidate cytidylyltransferase 2 (Cds2, Q6NSU1); CDP-diacylglycerol--glycerol-3-phosphate 3-phosphatidyltransferase, mitochondrial (Pgs1, Q8BHF7); CDP-diacylglycerol--glycerol-3-phosphate 3-phosphatidyltransferase, mitochondrial (Pgs1, Q8R4R7); Phosphatidylglycerophosphatase and protein-tyrosine phosphatase 1 (Ptpmt1, Q66GT5); Phosphatidylglycerophosphatase and protein-tyrosine phosphatase 1 (Ptpmt1, Q9D622); Glycerol-3-phosphate acyltransferase; Cardiolipin synthase

Genes in the diagram
Gpam, Crls1

Metabolites
Anteisoheptadecanoyl-CoA; Anteisotridecanoyl-CoA; CDP-DG(a-13:0/a-17:0); Coenzyme A; Cytidine monophosphate; Cytidine triphosphate; Dihydroxyacetone phosphate; Glycerol 3-phosphate; Hydrogen Ion; LysoPA(a-13:0/0:0); NAD; NADH; PA(a-13:0/a-17:0); PG(16:0/16:0); PGP(a-13:0/a-17:0); Phosphate; Pyrophosphate; Water

References
PMID 3027100, PMID 3755721, PMID 3015943, PMID 1721057, PMID 16682971, PMID 16141072